SRR9219854.asm1 (Gibbons-Lab/2021_microbiome_course_data), a genome-scale metabolic model of an organism or community that the file does not name: subsystems with one or two reactions
The model file names no subsystems; reactions are grouped by the subsystem or pathway that their identifiers have in BiGG, VMH, KEGG or MetaCyc, so a group may be only a fragment of its pathway.

Alternate Carbon
1. 1,3-propanediol dehydrogenase (13PPDH2_1)
   H+ + L-Lactaldehyde + NADPH <-> 1,3-Propanediol + NADP+  (cytosol)
   Genes: k141_138_72
2. Manose epimerase (MANE)
   D-Mannose <-> D-Glucose  (cytosol)
   Genes: k141_101_90

Pantothenate and CoA biosynthesis
1. 2-dehydropantoate formaldehyde-lyase (3-methyl-2-oxobutanoate-forming) (2DHPFALDL), EC 2.1.2.11, 4.1.2.12
   2-Dehydropantoate <-> 3-Methyl-2-oxobutanoate + Formaldehyde  (cytosol)
   Genes: k141_157_197
2. Pantoate---beta-alanine ligase (PBAL), EC 6.3.2.1
   Beta-Alanine + ATP + (R)-Pantoate -> AMP + H+ + (R)-Pantothenate + Diphosphate  (cytosol)
   Genes: k141_157_196

Ubiquinone and other terpenoid-quinone biosynthesis
1. 2 succinyl 6 hydroxy 2 4 cyclohexadiene 1 carboxylate synthase (2S6HCCi), EC 2.2.1.9, 2.5.1.64, 4.1.1.71, 4.1.3.-, 4.2.99.20
   2-Oxoglutarate + H+ + Isochorismate <-> 2-Succinyl-6-hydroxy-2,4-cyclohexadiene-1-carboxylate + CO2 + Pyruvate  (cytosol)
   Genes: k141_224_113
2. R05611 (OPP)
   All-trans-Heptaprenyl diphosphate + Isopentenyl diphosphate -> All-trans-Octaprenyl diphosphate + Diphosphate  (cytosol)
   Genes: k141_109_115

Alanine, aspartate and glutamate metabolism
1. 3-Aminopropanoate 2-oxoglutarate aminotransferase (3A2OA)
   2-Oxoglutarate + Beta-Alanine <-> L-Glutamate + Malonate semialdehyde  (cytosol)
   Genes: k141_166_93 or k141_208_45

Aromatic Compounds Degradation, B Ketoadipate pathway
1. 3-oxoadipate CoA-transferase (3OADPCOAT), EC 2.8.3.6
   3-Oxoadipate + Succinyl-CoA -> 3-Oxoadipyl-CoA + Succinate  (cytosol)
   Genes: k141_130_122 and k141_130_123

Benzoate degradation
1. 3-oxoadipyl-CoA thiolase (3OXCOAT), EC 2.3.1.16, 2.3.1.174
   CoA + 3-Oxoadipyl-CoA -> Acetyl-CoA + Succinyl-CoA  (cytosol)
   Genes: k141_252_10 or k141_255_28

Urea cycle and metabolism of amino groups
1. 4-Aminobutyraldehyde:NAD+ oxidoreductase (4ABUTD), EC 1.2.1.3
   4-Aminobutanal + H2O + NADP+ <-> 4-Aminobutanoate + 2 H+ + NADPH  (cytosol)
   Genes: k141_18_31

Cofactor and Prosthetic Group Biosynthesis, Thiamine Metabolism
1. 4 hydroxy benzyl alcohol dehydrogenase (4HBADH)
   4-Hydroxy-benzyl alcohol + NAD+ <-> 4-Hydroxybenzaldehyde + H+ + NADH  (cytosol)

PHB byosynthesis
1. Acetoacetyl CoA reductase (AACOAR_syn), EC 1.1.1.36
   Acetoacetyl-CoA + H+ + NADPH <-> (R)-3-Hydroxybutyryl-CoA + NADP+  (cytosol)
   Genes: k141_91_25

Aminosugars metabolism
1. Phosphoacetylglucosamine mutase (ACGAMPM), EC 5.4.2.3
   N-Acetyl-D-glucosamine 6-phosphate <-> N-Acetyl-D-glucosamine 1-phosphate  (cytosol)
   Genes: k141_109_104

Amino acid metabolism: Valine, Leucine and Isoleucine biosynthesis
1. Acetolactate synthase (step 2) (ACLSb)
   2-(alpha-Hydroxyethyl)thiamine diphosphate + Pyruvate -> (S)-2-Acetolactate + Thiamine diphosphate  (cytosol)
   Genes: k141_157_143 or k141_157_144 or k141_157_177

Alternate Carbon, Butanediol Metabolism
1. Acetoin dehydrogenase (ACTD2)
   R Acetoin + CoA + NAD+ -> Acetaldehyde + Acetyl-CoA + H+ + NADH  (cytosol)
   Genes: k141_157_179 or k141_33_27

Vitamins & Cofactor Biosynthesis
1. MNXR85327 (ADOCBIAH), EC 3.5.1.90
   Adenosyl cobinamide + H2O <-> Adenosyl-cobyric acid + 1-Aminopropan-2-ol  (cytosol)

Thiamine metabolism
1. 4 amino 5 hydroxymethyl 2 methylpyrimidine synthetase (AHMMPS)
   5-amino-1-(5-phospho-D-ribosyl)imidazole + 2 H+ -> 4-Amino-5-hydroxymethyl-2-methylpyrimidine + Glycolaldehyde + Phosphate  (cytosol)
   Genes: k141_225_16
2. Thiazole synthesis from xylulose (THZSN_1)
   L-Cysteine + 1-deoxy-D-xylulose + Oxidized ferredoxin + L-Tyrosine -> 4-Hydroxy-benzyl alcohol + 4-Methyl-5-(2-hydroxyethyl)-thiazole + CO2 + Reduced ferredoxin + H2O + 2 H+ + Ammonium + Pyruvate  (cytosol)
   Genes: k141_225_12

Coenzymes and prosthetic groups
1. 4 amino 5 hydroxymethyl 2 methylpyrimidine synthetase (AHMMPS_1)
   5-amino-1-(5-phospho-D-ribosyl)imidazole + H2O -> 4-Amino-5-hydroxymethyl-2-methylpyrimidine + Glycolaldehyde + 0.5 O2 + Phosphate  (cytosol)
   Genes: k141_225_16
2. Biotin synthase (BTS_1), EC 2.8.1.6
   Dethiobiotin + 2 Sulfur -> Biotin + Hydrogen sulfide  (cytosol)
   Genes: k141_21_4

IMP Biosynthesis
1. Phosphoribosylaminoimidazole carboxylase (AIRCr), EC 4.1.1.21
   5-amino-1-(5-phospho-D-ribosyl)imidazole + CO2 <-> 5-amino-1-(5-phospho-D-ribosyl)imidazole-4-carboxylate + H+  (cytosol)
   Genes: k141_22_25 or (k141_22_24 and k141_22_25)

Stickland Reaction
1. Branched-chain-amino-acid transaminase (ILETA2)
   (S)-3-Methyl-2-oxopentanoate + L-Glutamate <-> 2-Oxoglutarate + L-Isoleucine  (cytosol)
   Genes: k141_88_7
2. D-alanine transaminase (ALATA_D), EC 2.6.1.21
   2-Oxoglutarate + D-Alanine <-> D-Glutamate + Pyruvate  (cytosol)
   Genes: k141_211_25 or k141_88_7

Ubiquinone Biosynthesis
1. S-adenosylmethione:2-demthylmenaquinone methyltransferase (menaquinone 8) (AMMQT8)
   2-Demethylmenaquinone 8 + S-Adenosyl-L-methionine + H+ -> S-Adenosyl-L-homocysteine + Menaquinol 8  (cytosol)
   Genes: k141_88_65

beta-Alanine metabolism
1. Nalpha-(beta-alanyl)-L-histidine hydrolase IR (NBAHH_ir)
   L-Carnosine + H2O -> Beta-Alanine + L-Histidine  (cytosol)
   Genes: k141_87_21
2. B alanine pyruvate aminotransferase (APATr), EC 2.6.1.18
   Beta-Alanine + Pyruvate <-> L-Alanine + Malonate semialdehyde  (cytosol)
   Genes: k141_21_3

Cofactor and Prosthetic Group Biosynthesis, Pantothenate and CoA Biosynthesis
1. ATP:pantetheine-4'-phosphate adenylyltransferase (APPAT), EC 2.7.7.3
   ATP + H+ + Pantetheine 4'-phosphate -> Dephospho-CoA + Diphosphate  (cytosol)
   Genes: k141_97_42

Urea cycle/amino group metabolism
1. Arginase (ARGN), EC 3.5.3.1
   L-Arginine + H2O -> Ornithine + Urea  (cytosol)
   Genes: k141_84_88

ARG transport
1. Arginine/ornithine antiporter (ARGORNt7)
   L-Arginine [extracellular space] + Ornithine [cytosol] <-> L-Arginine [cytosol] + Ornithine [extracellular space]
   Genes: k141_118_8

Alternate Carbon and Nitrogen source, Ectoine Metabolism
1. DABA aminotransferase (DABAAT2)
   L-2,4-Diaminobutanoate + 2-Oxoglutarate + H+ <-> L-Aspartate 4-semialdehyde + L-Glutamate  (cytosol)
   Genes: k141_208_45
2. L aspartate semialdehyde dehydrogenase  NADP (ASPSALy)
   L-Aspartate 4-semialdehyde + H2O + NADP+ -> L-Aspartate + 2 H+ + NADPH  (cytosol)
   Genes: k141_166_94

ROS Detoxification
1. Catalase (CAT), EC 1.11.1.21, 1.11.1.6
   2 Hydrogen peroxide -> 2 H2O + O2  (cytosol)
   Genes: k141_101_26 or k141_211_65
2. Superoxide dismutase (SPODM), EC 1.15.1.1
   2 H+ + 2 Superoxide anion -> Hydrogen peroxide + O2  (cytosol)
   Genes: k141_101_59 or k141_107_10

Glycerolipid Synthesis
1. CDAPPA HP (CDAPPA_HP), EC 3.6.1.26
   CDP-Diacylglycerol Hp specific + H2O -> CMP + 2 H+ + Phosphatidic acid Hp specific  (cytosol)
   Genes: k141_101_50
2. DASYN HP (DASYN_HP), EC 2.7.7.41
   CTP + H+ + Phosphatidic acid Hp specific <-> CDP-Diacylglycerol Hp specific + Diphosphate  (cytosol)
   Genes: k141_157_238

Other Amino Acid Metabolism
1. Choline dehydrogenase (CHOLD), EC 1.1.1.1
   Choline + NAD+ -> Betaine aldehyde + H+ + NADH  (cytosol)
   Genes: k141_131_26 or k141_18_32 or k141_70_176
2. NH4OH dissociation (NH4OHDs)
   H+ + Ammonium hydroxide <-> H2O + Ammonium  (cytosol)

Carbon metabolism
1. MNXR26399 (COCO2)
   Carbon monoxide + 2 Oxidized ferredoxin + H2O <-> CO2 + 2 Reduced ferredoxin + 2 H+  (cytosol)
   Genes: k141_84_3 and k141_84_5

Sulfite metabolism
1. Cyanide sulfurtransferase (CYANST), EC 2.8.1.1
   Hydrogen cyanide + Thiosulfate -> H+ + Sulfite + Thiocyanate  (cytosol)
   Genes: k141_166_87 or k141_211_40 or k141_220_29 or k141_27_3
2. 3-Mercaptopyruvate:Cyanide Sulfurtransferase (HMR_6515)
   Mercaptopyruvate + Sulfite -> Pyruvate + Thiosulfate  (cytosol)
   Genes: k141_211_40

UTP/CTP de novo Synthesis
1. DHORD3, EC 1.3.3.1
   (S)-Dihydroorotate + Menaquinone 6 -> Menaquinol 6 + Orotate  (cytosol)
   Genes: k141_53_128

Phenylacetyl-CoA pathway
1. 1,2-Dihydroxy-1,2-dihydrophenylacetyl-CoA Hydratase/Isomerase/Ketothiolase complex (DHPACCOAHIT)
   1,2-Dihydroxy-1,2-dihydrophenylacetyl-CoA + CoA + 2 H2O -> (3S)-3-Hydroxyadipyl-CoA + Acetyl-CoA + Hydrogen + H+  (cytosol)
   Genes: k141_255_18 and k141_255_25 and k141_255_28
2. 3-hydroxyadipyl-CoA dehydrogenase (HADPCOADH)
   (3S)-3-Hydroxyadipyl-CoA -> Hydrogen + 3-Oxoadipyl-CoA  (cytosol)
   Genes: k141_255_24 and k141_255_26

Alternate Carbon, Ascorbate and Aldarate Metabolism
1. 2 5 diketo D gluconate reductase (DKGLCNR3)
   2,5-diketo-D-gluconate + H+ + NADPH -> 2-Dehydro-D-gluconate + NADP+  (cytosol)
   Genes: k141_82_2

Methionine Salvage
1. Enolase-phosphatase E1 (ENOPH), EC 3.1.3.77
   2,3-diketo-5-methylthio-1-phosphopentane + H2O -> 1,2-Dihydroxy-5-(methylthio)pent-1-en-3-one + Phosphate  (cytosol)

Methane metabolism
1. Formate dehydrogenase (FDH), EC 1.2.1.2
   Formate + NAD+ -> CO2 + NADH  (cytosol)
   Genes: k141_118_25 or k141_166_40 or k141_214_44 or k141_63_5 or k141_70_175 or (k141_101_72 and k141_63_5) or (k141_101_74 and k141_101_75 and k141_101_76 and k141_101_77)

Photosynthesis
1. Ferredoxin---NADP+ reductase (FNOR), EC 1.18.1.2
   2 Reduced ferredoxin + H+ + NADP+ <-> 2 Oxidized ferredoxin + NADPH  (cytosol)
   Genes: k141_33_25 or (k141_33_25 and k141_53_130)

Cholesterol metabolism
1. Farnesyltranstransferase (FRTT), EC 2.5.1.29
   Farnesyl diphosphate + Isopentenyl diphosphate -> Geranylgeranyl diphosphate + Diphosphate  (cytosol)
   Genes: k141_109_115 or k141_157_236 or k141_70_76

Putative Transporters
1. D-glucarate transport via proton symport, reversible (GLCRt2r)
   D-Glucarate [extracellular space] + H+ [extracellular space] -> D-Glucarate [cytosol] + H+ [cytosol]
   Genes: k141_252_63
2. 4-aminobutyrate/glutamate antiport (GLUABUTt7)
   4-Aminobutanoate [cytosol] + L-Glutamate [extracellular space] <-> 4-Aminobutanoate [extracellular space] + L-Glutamate [cytosol]
   Genes: k141_151_2

Glucan Metabolism
1. Glucan hydrolysis by beta-1,4- and beta-1,3 glucosidase (GLS)
   Beta-1,3/1,4-glucan (Barley, n=4, Glc beta1->3,4 Glc) + 3 H2O -> 4 D-Glucose  (cytosol)
   Genes: k141_130_35
2. Glucan hydrolysis by beta-1,4- and beta-1,3 glucosidase (GLS2)
   Beta-1,3/1,4-glucan (Barley, n=6, Glc beta1->3,4 Glc) + 5 H2O -> 6 D-Glucose  (cytosol)
   Genes: k141_130_35

Calvin cycle/Pentose phosphate pathway
1. Glyoxalase I; Ni-dependent (GLYOX_1), EC 4.4.1.5
   (R)-S-Lactoylglutathione <-> Reduced glutathione + Methylglyoxal  (cytosol)
   Genes: k141_107_15

Hydrogen production
1. Bidirectional [NiFe] Hydrogenase (H2ASE_syn), EC 1.12.1.3, 1.12.1.5
   H+ + NADPH <-> Hydrogen + NADP+  (cytosol)
   Genes: k141_224_93 and k141_53_155

Teichoic acid biosynthesis
1. Trans-hexaprenyltranstransferase (HEXTT), EC 2.5.1.-
   All trans Hexaprenyl diphosphate + Isopentenyl diphosphate -> All-trans-Heptaprenyl diphosphate + Diphosphate  (cytosol)
   Genes: k141_109_115

Tyrosine metabolism
1. 2-hydroxyhepta-2,4-diene-1,7-dioate isomerase (HHDDI)
   2-Hydroxyhepta-2-4-dienedioate <-> 2-Oxohept-3-ene-1,7-dioate  (cytosol)
   Genes: k141_68_16
2. 2-oxo-hept-3-ene-1,7-dioate hydratase (OHEDH), EC 4.2.1.-
   2-Oxohept-3-ene-1,7-dioate + H2O -> 2,4-Dihydroxyhept-2-enedioate  (cytosol)
   Genes: k141_70_138

Transport of unknown mechanism
1. IBTOLt
   Isobutanol [cytosol] -> Isobutanol [extracellular space]
2. Inorganic phosphate exchange, diffusion (PIt)
   Phosphate [cytosol] -> Phosphate [extracellular space]
   Genes: k141_138_51

Citrate cycle (TCA cycle)
1. Isocitrate dehydrogenase (NAD) (ICDHx), EC 1.1.1.286, 1.1.1.41
   Isocitrate + NAD+ <-> 2-Oxoglutarate + CO2 + NADH  (cytosol)
   Genes: k141_66_5

Fatty acid elongation
1. B-ketoacyl synthetase (palmitate, n-C16:0) (KAS8), EC 2.3.1.41, 2.3.1.85
   Acetyl-CoA + 20 H+ + 7 Malonyl CoA + 14 NADPH -> 7 CO2 + 8 CoA + 6 H2O + Hexadecanoate (n-C16:0) + 14 NADP+  (cytosol)
   Genes: k141_92_20 or (k141_66_46 and k141_66_50) or (k141_190_3 and k141_66_46 and k141_66_48 and k141_66_49) or (k141_107_48 and k141_157_243 and k141_66_46 and k141_66_48 and k141_66_49 and k141_66_50)

Laminarine Metabolism
1. Laminaribiase (LMN2)
   H2O + Laminaribiose -> 2 D-Glucose  (cytosol)
   Genes: k141_130_35

Cofactor and Prosthetic Group Biosynthesis, Terpenoid backbone biosynthesis
1. 2-C-methyl-D-erythritol 4-phosphate cytidylyltransferase (MEPCT_1)
   2-C-methyl-D-erythritol 4-phosphate + CTP + H+ -> 4-(cytidine 5'-diphospho)-2-C-methyl-D-erythritol + Diphosphate  (cytosol)
   Genes: k141_166_13

Inositol phosphate metabolism
1. Myo Inositol 1 phosphate synthase (MI1PS), EC 5.5.1.4
   D-Glucose 6-phosphate -> 1D-myo-Inositol 1-phosphate  (cytosol)
   Genes: k141_224_20

1 2 Propanediol Catabolism
1. Methylmalonate-semialdehyde dehydrogenase (propanol) (MMSAD2), EC 1.2.1.87
   CoA + NAD+ + Propanal -> H+ + NADH + Propanoyl-CoA  (cytosol)
   Genes: k141_34_60 or k141_70_137

Inositol Metabolism
1. Methylmalonate-semialdehyde dehydrogenase (malonic semialdehyde) (MMSAD3), EC 1.2.1.18, 1.2.1.27
   CoA + Malonate semialdehyde + NAD+ -> Acetyl-CoA + CO2 + NADH  (cytosol)
   Genes: k141_34_60

Mannitol Metabolism
1. Mannitol dehydrogenase (fructose) (MNLDH2), EC 1.1.1.11, 1.1.1.67
   D-Mannitol + NAD+ -> D-Fructose + H+ + NADH  (cytosol)
   Genes: k141_157_24
2. Mannitol dehydrogenase (MNLDHr), EC 1.1.1.255
   D-Mannitol + NAD+ <-> H+ + D-Mannose + NADH  (cytosol)
   Genes: k141_157_24

Cofactor biosynthesis: Folate biosynthesis
1. 5, 10 methylenetetrahydrofolate reductase NADPH (MTHFR3_1), EC 1.5.1.20
   2 H+ + 5,10-Methylenetetrahydrofolate + NADPH -> 5-Methyltetrahydrofolate + NADP+  (cytosol)
   Genes: k141_214_108

Nitrite metabolism
1. NAR_syn_2
   Reduced ferredoxin + 2 H+ + Nitrate -> Oxidized ferredoxin + H2O + Nitrite  (cytosol)
   Genes: k141_118_25
2. NTRARz
   Nitrate + Reduced thioredoxin -> H2O + Nitrite + Oxidized thioredoxin  (cytosol)
   Genes: k141_242_25

Other
1. Ammomnium proton dissociation (NH3c)
   H+ + Ammonia <-> Ammonium  (cytosol)
   Genes: none (spontaneous)

NO3 transport
1. Nitrate transport, extracellular (NO3t)
   Nitrate [extracellular space] <-> Nitrate [cytosol]
   Genes: k141_224_132

Biomass and maintenance functions
1. Nucleoside-triphosphatase (ATP) (NTP1), EC 3.6.1.15, 3.6.1.3, 3.6.1.5, 3.6.1.8, 3.6.3.1, 3.6.3.10, 3.6.3.11, 3.6.3.12, 3.6.3.14, 3.6.3.15, 3.6.3.16, 3.6.3.17, 3.6.3.18, 3.6.3.19, 3.6.3.2, 3.6.3.20, 3.6.3.21, 3.6.3.22, 3.6.3.23, 3.6.3.24, 3.6.3.25, 3.6.3.26, 3.6.3.27, 3.6.3.28, 3.6.3.29, 3.6.3.3, 3.6.3.30, 3.6.3.31, 3.6.3.32, 3.6.3.33, 3.6.3.34, 3.6.3.35, 3.6.3.36, 3.6.3.37, 3.6.3.38, 3.6.3.39, 3.6.3.4, 3.6.3.40, 3.6.3.41, 3.6.3.42, 3.6.3.43, 3.6.3.44, 3.6.3.46, 3.6.3.47, 3.6.3.48, 3.6.3.49, 3.6.3.5, 3.6.3.50, 3.6.3.51, 3.6.3.52, 3.6.3.53, 3.6.3.54, 3.6.3.6, 3.6.3.7, 3.6.3.8, 3.6.3.9, 3.6.4.1, 3.6.4.10, 3.6.4.11, 3.6.4.12, 3.6.4.13, 3.6.4.2, 3.6.4.3, 3.6.4.4, 3.6.4.5, 3.6.4.6, 3.6.4.7, 3.6.4.8, 3.6.4.9
   ATP + H2O -> ADP + H+ + Phosphate  (cytosol)
   Genes: k141_242_70 or k141_91_110
2. ATP maintenance requirement (ATPM), EC 3.6.1.15, 3.6.1.3, 3.6.1.5
   ATP + H2O -> ADP + H+ + Phosphate  (cytosol)

Porphyrin and chlorophyll metabolism
1. PC2DHG
   Dihydrosirohydrochlorin + NADP+ -> H+ + NADPH + Sirohydrochlorin  (cytosol)
   Genes: k141_27_59

Gluconeogenesis
1. Pyruvate dehydrogenase (lipoamide) (PDHa), EC 1.2.4.1
   H+ + Lipoamide + Pyruvate -> S-Acetyldihydrolipoamide + CO2  (cytosol)
   Genes: k141_157_177 or (k141_157_177 and k141_239_18) or (k141_12_13 and k141_157_177 and k141_239_18)
2. Pyruvate dehydrogenase (dihydrolipoamide) reversible (PDHbr), EC 2.3.1.12, 2.3.1.168
   S-Acetyldihydrolipoamide + CoA <-> Acetyl-CoA + Dihydrolipoamide  (cytosol)
   Genes: k141_157_178 or k141_239_18

Aromatic Compounds Degradation, Phenylacetyl CoA Catabolom
1. PhenylethylalcoholPQQ oxidoreductase (PEAOpp)
   Phenylethyl alcohol + Pyrroloquinoline-quinone + H+ -> Phenylacetaldehyde + Reduced pyrroloquinoline-quinone  (periplasm)
   Genes: k141_157_187

Pyruvate metabolism/TCA Reactions
1. Phosphoenolpyruvate carboxylase (PEPC)
   Bicarbonate + Phosphoenolpyruvate -> Oxaloacetate + Phosphate  (cytosol)
   Genes: k141_101_12

Glyoxylate Biosynthesis
1. PHCHGS
   L 1 Pyrroline 3 hydroxy 5 carboxylate + H2O + H+ <-> L 4 Hydroxyglutamate semialdehyde  (cytosol)

Aromatic Compounds Degradation, Homogentisate pathway
1. L Phenylalanine tetrahydrobiopterinoxygen oxidoreductase  Tetrahydromonapterin (PHETHPTOX3)
   O2 + L-Phenylalanine + Tetrahydromonapterin -> Dihydromonapterin + H2O + L-Tyrosine  (cytosol)

Phosphonate and phosphate metabolism
1. PHNO
   H2O + NAD+ + Phosphonate <-> 3 H+ + NADH + Phosphate  (cytosol)
   Genes: k141_214_22 or k141_214_23

CoA Biosynthesis
1. 4'-Phosphopantothenate:L-cysteine ligase (PPNCL3), EC 6.3.2.5
   D-4'-Phosphopantothenate + ATP + L-Cysteine -> N-((R)-4-Phosphopantothenoyl)-L-cysteine + AMP + H+ + Diphosphate  (cytosol)
   Genes: k141_97_47

Amino acid metabolism: Proline and Arginine metabolism
1. Prolyl 4-hydroxylase (PROAKGOX1), EC 1.14.11.2
   2-Oxoglutarate + O2 + L-Proline -> Trans 4 Hydroxy L proline + CO2 + Succinate  (cytosol)

Translation
1. Pseudouridylate synthase (PSUDS)
   Alpha-D-Ribose 5-phosphate + Uracil -> H2O + Pseudouridine 5 phosphate  (cytosol)
   Genes: k141_38_2 or k141_66_55

Vitamin B6 metabolism
1. Pyridoxine oxidase (PYDXNO), EC 1.1.3.12, 1.4.3.5
   O2 + Pyridoxine -> Hydrogen peroxide + Pyridoxal  (cytosol)
   Genes: k141_70_176
2. Pyridoxine:NADP+ 4-oxidoreductase (PYDXOR), EC 1.1.1.65
   H+ + NADPH + Pyridoxal -> NADP+ + Pyridoxine  (cytosol)
   Genes: k141_211_26 or k141_70_78

Raffinose Metabolism
1. Raffinose hydrolyzing enzyme (RAFH), EC 3.2.1.26
   H2O + Raffinose -> D-Fructose + Melibiose  (cytosol)

siderophore biosynthesis
1. Salicylate synthase (SALSYN), EC 4.2.99.21
   Isochorismate -> Pyruvate + Salicylate  (cytosol)
   Genes: k141_92_27

superoxide radicals degradation
1. Superoxide dismutase (SPODMpp), EC 1.15.1.1
   2 H+ + 2 Superoxide anion -> Hydrogen peroxide + O2  (periplasm)
   Genes: k141_107_20

FUM transport
1. Succinate:fumarate antiporter (SUCFUMt)
   Fumarate [extracellular space] + Succinate [cytosol] <-> Fumarate [cytosol] + Succinate [extracellular space]
   Genes: k141_91_135

Sulfur Cysteine and methionine metabolism
1. Ferredoxin-sulfite reductase (SULR_syn), EC 1.8.7.1
   6 Reduced ferredoxin + 8 H+ + Sulfite -> 6 Oxidized ferredoxin + 3 H2O + Hydrogen sulfide  (cytosol)
   Genes: k141_252_89

Aminosugar metabolism
1. UDP-N-acetyl-D-glucosamine 2-epimerase (Hydrolysis) (UAG2EMA), EC 3.2.1.183, 5.1.3.14, 5.1.3.7
   H2O + UDP-N-acetyl-D-glucosamine <-> N-Acetyl-D-mannosamine + H+ + UDP  (cytosol)
   Genes: k141_88_22 or k141_97_27
2. UDP-N-acetylglucosamine 4-epimerase (UAG4Ei), EC 5.1.3.2, 5.1.3.7
   UDP-N-acetyl-D-glucosamine <-> UDP-N-acetyl-D-galactosamine  (cytosol)
   Genes: k141_19_10 or k141_231_2 or k141_97_27

UREA CYCLE
1. Urease (UREA), EC 3.5.1.5
   H2O + 2 H+ + Urea -> CO2 + 2 Ammonium  (cytosol)
   Genes: k141_166_34